One subsystem of The Consensus Genome-Scale Metabolic Model of Yeast (hongzhonglu/digital_cell_course), a genome-scale metabolic model of Saccharomyces cerevisiae S288C: 6 reactions and 2 genes.

1. bicarbonate formation
   CO2 + H2O <=> bicarbonate + H+  (mitochondrion)
   KEGG R00132; MetaNetX MNXR100482

2. bicarbonate formation
   CO2 + H2O <=> bicarbonate + H+  (nucleus)
   KEGG R00132; MetaNetX MNXR100482

3. bicarbonate formation
   CO2 + H2O <=> bicarbonate + H+  (cytoplasm)
   Genes: NCE103 [YNL036W]
   KEGG R00132; MetaNetX MNXR100482

4. bicarbonate formation
   CO2 + H2O <=> bicarbonate + H+  (extracellular)
   KEGG R00132; MetaNetX MNXR100482

5. nitric oxide, NADH2:oxygen oxidoreductase, EC 1.14.12.17
   NADH + 2 oxygen + 2 nitric oxide => H+ + NAD + 2 nitrate  (cytoplasm)
   Genes: YHB1 [YGR234W]
   KEGG R05724; MetaNetX MNXR101996
   Note: added after new annotation (PR #142) | MetaNetX ID curated (PR #220) | KEGG ID curated (PR #220)

6. nitric oxide, NADPH2:oxygen oxidoreductase, EC 1.14.12.17
   NADPH + 2 oxygen + 2 nitric oxide => H+ + NADP(+) + 2 nitrate  (cytoplasm)
   Genes: YHB1 [YGR234W]
   KEGG R05725; MetaNetX MNXR101997
   Note: added after new annotation (PR #142)

Genes: NCE103, YHB1

Subsystem: Nitrogen metabolism